Metabolic pathways - Cereibacter sphaeroides ATCC 17029 (part 3 of 9)
KEGG pathway rsh01100
Organism: Cereibacter sphaeroides ATCC 17029 (Prokaryotes > Bacteria > Alphaproteobacteria > Cereibacter)
Genes are placed on KEGG's reference pathway by orthology. The organism may not use every step.

Molybdenum cofactor biosynthesis, GTP => molybdenum cofactor (module M00880, complete in this genome)
3) Precursor Z <=> Molybdopterin. Precursor Z + 2 Thiocarboxy-[sulfur-carrier protein] <=> Molybdopterin + 2 Sulfur-carrier protein (R09395, EC 2.8.1.12). Catalysed by molybdopterin synthase catalytic subunit: Rsph17029_2732.
4) Molybdopterin <=> Adenylated molybdopterin. ATP + Molybdopterin <=> Diphosphate + Adenylated molybdopterin (R09726, EC 2.7.7.75). Catalysed by molybdopterin adenylyltransferase: Rsph17029_0471.
5) Adenylated molybdopterin <=> Molybdoenzyme molybdenum cofactor. Adenylated molybdopterin + Molybdate <=> Molybdoenzyme molybdenum cofactor + AMP + H2O (R09735, EC 2.10.1.1). Catalysed by molybdopterin molybdotransferase: Rsph17029_0708, Rsph17029_3776.

Adenine ribonucleotide biosynthesis, IMP => ADP,ATP (module M00049, complete in this genome)
1) IMP <=> N6-(1,2-Dicarboxyethyl)-AMP. GTP + IMP + L-Aspartate <=> GDP + Orthophosphate + N6-(1,2-Dicarboxyethyl)-AMP (R01135, EC 6.3.4.4). Catalysed by adenylosuccinate synthase: Rsph17029_2010.
2) N6-(1,2-Dicarboxyethyl)-AMP <=> AMP. N6-(1,2-Dicarboxyethyl)-AMP <=> Fumarate + AMP (R01083, EC 4.3.2.2). Catalysed by adenylosuccinate lyase: Rsph17029_0897.
3) AMP <=> ADP. ATP + AMP <=> 2 ADP (R00127, EC 2.7.4.3). Catalysed by adenylate kinase: Rsph17029_0382, Rsph17029_2231.
4) ADP <=> ATP. ATP + NDP <=> ADP + Nucleoside triphosphate (R00331, EC 2.7.4.6). Catalysed by nucleoside-diphosphate kinase: Rsph17029_1538.

C1-unit interconversion, prokaryotes (module M00140, complete in this genome)
1) Tetrahydrofolate <=> 5,10-Methylenetetrahydrofolate. 5,10-Methylenetetrahydrofolate + Glycine + H2O <=> Tetrahydrofolate + L-Serine (R00945, EC 2.1.2.1). Catalysed by glycine hydroxymethyltransferase: Rsph17029_2481.
2) 5,10-Methylenetetrahydrofolate <=> 5,10-Methenyltetrahydrofolate. 5,10-Methylenetetrahydrofolate + NADP+ <=> 5,10-Methenyltetrahydrofolate + NADPH (R01220, EC 1.5.1.5). Catalysed by methylenetetrahydrofolate dehydrogenase (NADP+) / methenyltetrahydrofolate cyclohydrolase: Rsph17029_2314.
3) 5,10-Methenyltetrahydrofolate <=> 10-Formyltetrahydrofolate. 5,10-Methenyltetrahydrofolate + H2O <=> 10-Formyltetrahydrofolate + H+ (R01655, EC 3.5.4.9). Catalysed by methylenetetrahydrofolate dehydrogenase (NADP+) / methenyltetrahydrofolate cyclohydrolase: Rsph17029_2314.
4) 10-Formyltetrahydrofolate <=> Tetrahydrofolate. Tetrahydrofolate + Formate + ATP <=> ADP + Orthophosphate + 10-Formyltetrahydrofolate (R00943, EC 6.3.4.3). Catalysed by formate--tetrahydrofolate ligase: Rsph17029_2316.

Entner-Doudoroff pathway, glucose-6P => glyceraldehyde-3P + pyruvate (module M00008, complete in this genome)
1) beta-D-Glucose 6-phosphate <=> D-Glucono-1,5-lactone 6-phosphate. beta-D-Glucose 6-phosphate + NADP+ <=> D-Glucono-1,5-lactone 6-phosphate + NADPH + H+ (R02736, EC 1.1.1.363, 1.1.1.49). Catalysed by glucose-6-phosphate 1-dehydrogenase: Rsph17029_1392.
2) D-Glucono-1,5-lactone 6-phosphate <=> 6-Phospho-D-gluconate. D-Glucono-1,5-lactone 6-phosphate + H2O <=> 6-Phospho-D-gluconate (R02035, EC 3.1.1.31). Catalysed by 6-phosphogluconolactonase: Rsph17029_1393.
3) 6-Phospho-D-gluconate <=> 2-Dehydro-3-deoxy-6-phospho-D-gluconate. 6-Phospho-D-gluconate <=> 2-Dehydro-3-deoxy-6-phospho-D-gluconate + H2O (R02036, EC 4.2.1.12). Catalysed by phosphogluconate dehydratase: Rsph17029_1303.
4) 2-Dehydro-3-deoxy-6-phospho-D-gluconate <=> D-Glyceraldehyde 3-phosphate + Pyruvate. Reaction R05605 (Rsph17029_1302), as in step 5 of module M00061.

Glycine cleavage system (module M00621, complete in this genome)
1) Glycine + Lipoylprotein <=> [Protein]-S8-aminomethyldihydrolipoyllysine + CO2 (R03425, EC 1.4.4.2). Catalysed by glycine cleavage system P protein (glycine dehydrogenase): Rsph17029_0870.
2) [Protein]-S8-aminomethyldihydrolipoyllysine + Tetrahydrofolate <=> Dihydrolipoylprotein + 5,10-Methylenetetrahydrofolate + Ammonia (R04125, EC 2.1.2.10). Catalysed by glycine cleavage system T protein (aminomethyltransferase): Rsph17029_0868.
3) Dihydrolipoylprotein <=> Lipoylprotein. Dihydrolipoylprotein + NAD+ <=> Lipoylprotein + NADH + H+ (R03815, EC 1.8.1.4). Catalysed by dihydrolipoyl dehydrogenase: Rsph17029_1614, Rsph17029_2622.
4) From the substrate of step 2: Glycine + Tetrahydrofolate <=> Ammonia + 5,10-Methylenetetrahydrofolate. Glycine + Tetrahydrofolate + NAD+ <=> 5,10-Methylenetetrahydrofolate + Ammonia + CO2 + NADH + H+ (R01221, EC 1.4.1.27). Catalysed by glycine cleavage system P protein (glycine dehydrogenase): Rsph17029_0870; dihydrolipoyl dehydrogenase: Rsph17029_1614, Rsph17029_2622; glycine cleavage system T protein (aminomethyltransferase): Rsph17029_0868; glycine cleavage system H protein: Rsph17029_0869.

Leucine biosynthesis, 2-oxoisovalerate => 2-oxoisocaproate (module M00432, complete in this genome)
1) 3-Methyl-2-oxobutanoic acid + Acetyl-CoA <=> alpha-Isopropylmalate. alpha-Isopropylmalate + CoA <=> Acetyl-CoA + 3-Methyl-2-oxobutanoic acid + H2O (R01213, EC 2.3.3.13). Catalysed by 2-isopropylmalate synthase: Rsph17029_1005, Rsph17029_1381.
2) alpha-Isopropylmalate => (2R,3S)-3-Isopropylmalate. alpha-Isopropylmalate <=> 2-Isopropylmaleate + H2O (R03968, EC 4.2.1.33). Catalysed by 3-isopropylmalate/(R)-2-methylmalate dehydratase large subunit: Rsph17029_2523; 3-isopropylmalate/(R)-2-methylmalate dehydratase small subunit: Rsph17029_2521. Then: (2R,3S)-3-Isopropylmalate <=> 2-Isopropylmaleate + H2O (R04001, EC 4.2.1.33). Catalysed by 3-isopropylmalate/(R)-2-methylmalate dehydratase large subunit: Rsph17029_2523; 3-isopropylmalate/(R)-2-methylmalate dehydratase small subunit: Rsph17029_2521.
3) (2R,3S)-3-Isopropylmalate <=> 4-Methyl-2-oxopentanoate. (2R,3S)-3-Isopropylmalate + NAD+ <=> (2S)-2-Isopropyl-3-oxosuccinate + NADH + H+ (R04426, EC 1.1.1.85). Catalysed by 3-isopropylmalate dehydrogenase: Rsph17029_2518. Then: 4-Methyl-2-oxopentanoate + CO2 <=> (2S)-2-Isopropyl-3-oxosuccinate (R01652). Non-enzymatic.

Fatty acid biosynthesis, initiation (module M00082, complete in this genome)
1) Acetyl-CoA <=> Malonyl-CoA. ATP + Acetyl-CoA + HCO3- <=> ADP + Orthophosphate + Malonyl-CoA (R00742, EC 6.4.1.2). Catalysed by acetyl-CoA carboxylase, biotin carboxylase subunit: Rsph17029_1824; acetyl-CoA carboxylase carboxyl transferase subunit alpha: Rsph17029_0419; acetyl-CoA carboxylase carboxyl transferase subunit beta: Rsph17029_2588; acetyl-CoA carboxylase biotin carboxyl carrier protein: Rsph17029_1823.
2) Malonyl-CoA <=> Malonyl-[acyl-carrier protein]. Malonyl-CoA + Acyl-carrier protein <=> CoA + Malonyl-[acyl-carrier protein] (R01626, EC 2.3.1.39). Catalysed by [acyl-carrier-protein] S-malonyltransferase: Rsph17029_1340.
3) From the substrate of step 1: Acetyl-CoA <=> Acetyl-[acyl-carrier protein]. Reaction R01624. No gene is listed for this step.
4) Acetyl-[acyl-carrier protein] + Malonyl-[acyl-carrier protein] <=> Acetoacetyl-[acp]. Reaction R04355 (Rsph17029_3113, Rsph17029_3914, Rsph17029_1126), as in step 1 of module M00083.
- Alternative to steps 3-4: Acetyl-CoA + Malonyl-[acyl-carrier protein] <=> Acetoacetyl-[acp]. Acetyl-CoA + Malonyl-[acyl-carrier protein] <=> Acetoacetyl-[acp] + CoA + CO2 (R10707, EC 2.3.1.180). Catalysed by 3-oxoacyl-[acyl-carrier-protein] synthase III: Rsph17029_1270.

dTDP-L-Rha biosynthesis, Glc-1P => dTDP-L-Rha (module M00793, complete in this genome)
1) D-Glucose 1-phosphate <=> dTDP-glucose. dTTP + D-Glucose 1-phosphate <=> Diphosphate + dTDP-glucose (R02328, EC 2.7.7.24). Catalysed by glucose-1-phosphate thymidylyltransferase: Rsph17029_4076.
2) dTDP-glucose <=> dTDP-4-oxo-6-deoxy-D-glucose. dTDP-glucose <=> dTDP-4-oxo-6-deoxy-D-glucose + H2O (R06513, EC 4.2.1.46). Catalysed by dTDP-glucose 4,6-dehydratase: Rsph17029_4078.
3) dTDP-4-oxo-6-deoxy-D-glucose <=> dTDP-4-dehydro-beta-L-rhamnose (R06514, EC 5.1.3.13). Catalysed by dTDP-4-dehydrorhamnose 3,5-epimerase: Rsph17029_1653, Rsph17029_4079.
4) dTDP-4-dehydro-beta-L-rhamnose <=> dTDP-L-rhamnose. dTDP-L-rhamnose + NADP+ <=> dTDP-4-dehydro-beta-L-rhamnose + NADPH + H+ (R02777, EC 1.1.1.133). Catalysed by dTDP-4-dehydrorhamnose reductase: Rsph17029_4077.

Lipoic acid biosynthesis, plants and bacteria, octanoyl-ACP => dihydrolipoyl-E2/H (module M00881, complete in this genome)
1) Octanoyl-[acp] <=> [Lipoyl-carrier protein E2]-N6-octanoyl-L-lysine. Octanoyl-[acp] + Lipoyl-carrier protein E2 <=> [Lipoyl-carrier protein E2]-N6-octanoyl-L-lysine + Acyl-carrier protein (R12427, EC 2.3.1.181). Catalysed by lipoyl(octanoyl) transferase: Rsph17029_0528.
2) [Lipoyl-carrier protein E2]-N6-octanoyl-L-lysine <=> Enzyme N6-(dihydrolipoyl)lysine. [Lipoyl-carrier protein E2]-N6-octanoyl-L-lysine + [Fe-S] cluster scaffold protein carrying a [4Fe-4S]2+ cluster + 2 S-Adenosyl-L-methionine + 2 Reduced [2Fe-2S] ferredoxin + 8 H+ <=> Enzyme N6-(dihydrolipoyl)lysine + [Fe-S] cluster scaffold protein + 2 Hydrogen sulfide + 4 Fe2+ + 2 L-Methionine + 2 5'-Deoxyadenosine + 2 Oxidized [2Fe-2S] ferredoxin (R12423, EC 2.8.1.8). Catalysed by lipoyl synthase: Rsph17029_1425.
3) From the substrate of step 1: Octanoyl-[acp] <=> [Glycine cleavage system H]-N6-octanoyl-L-lysine. Octanoyl-[acp] + Glycine cleavage system H <=> [Glycine cleavage system H]-N6-octanoyl-L-lysine + Acyl-carrier protein (R12428, EC 2.3.1.181). Catalysed by lipoyl(octanoyl) transferase: Rsph17029_0528.
4) [Glycine cleavage system H]-N6-octanoyl-L-lysine <=> Dihydrolipoylprotein. [Glycine cleavage system H]-N6-octanoyl-L-lysine + [Fe-S] cluster scaffold protein carrying a [4Fe-4S]2+ cluster + 2 S-Adenosyl-L-methionine + 2 Reduced [2Fe-2S] ferredoxin + 8 H+ <=> Dihydrolipoylprotein + [Fe-S] cluster scaffold protein + 2 Hydrogen sulfide + 4 Fe2+ + 2 L-Methionine + 2 5'-Deoxyadenosine + 2 Oxidized [2Fe-2S] ferredoxin (R12424, EC 2.8.1.8). Catalysed by lipoyl synthase: Rsph17029_1425.

Guanine ribonucleotide degradation, GMP => Urate (module M00959, complete in this genome)
1) GMP <=> Guanosine. GMP + H2O <=> Guanosine + Orthophosphate (R01227, EC 3.1.3.5). Catalysed by 5'/3'-nucleotidase: Rsph17029_1205; 5'-nucleotidase / UDP-sugar diphosphatase: Rsph17029_2615.
2) Guanosine <=> Guanine. Guanosine + Orthophosphate <=> Guanine + alpha-D-Ribose 1-phosphate (R02147, EC 2.4.2.1). Catalysed by purine-nucleoside phosphorylase: Rsph17029_0882; purine-nucleoside/S-methyl-5'-thioadenosine phosphorylase / adenosine deaminase: Rsph17029_0230.
3) Guanine <=> Xanthine. Guanine + H2O <=> Xanthine + Ammonia (R01676, EC 3.5.4.3). Catalysed by guanine deaminase: Rsph17029_0545.
4) Xanthine <=> Urate. Reaction R02103 (Rsph17029_3945, Rsph17029_3944, Rsph17029_3237, Rsph17029_3238, Rsph17029_3943), as in step 7 of module M00958.

Thiamine salvage pathway, HMP/HET => TMP (module M00899, complete in this genome)
1) 5-(2-Hydroxyethyl)-4-methylthiazole <=> 4-Methyl-5-(2-phosphooxyethyl)thiazole. ATP + 5-(2-Hydroxyethyl)-4-methylthiazole <=> ADP + 4-Methyl-5-(2-phosphooxyethyl)thiazole (R04448, EC 2.7.1.50). Catalysed by hydroxyethylthiazole kinase: Rsph17029_2302.
2) New starting compound: 4-Amino-5-hydroxymethyl-2-methylpyrimidine <=> 4-Amino-2-methyl-5-(phosphooxymethyl)pyrimidine. ATP + 4-Amino-5-hydroxymethyl-2-methylpyrimidine <=> ADP + 4-Amino-2-methyl-5-(phosphooxymethyl)pyrimidine (R03471, EC 2.7.1.49). Catalysed by hydroxymethylpyrimidine/phosphomethylpyrimidine kinase: Rsph17029_2300.
3) 4-Amino-2-methyl-5-(phosphooxymethyl)pyrimidine <=> 4-Amino-5-hydroxymethyl-2-methylpyrimidine diphosphate. ATP + 4-Amino-2-methyl-5-(phosphooxymethyl)pyrimidine <=> ADP + 4-Amino-5-hydroxymethyl-2-methylpyrimidine diphosphate (R04509, EC 2.7.4.7). Catalysed by hydroxymethylpyrimidine/phosphomethylpyrimidine kinase: Rsph17029_2300.
4) 4-Amino-5-hydroxymethyl-2-methylpyrimidine diphosphate + 4-Methyl-5-(2-phosphooxyethyl)thiazole <=> Thiamin monophosphate. 4-Amino-5-hydroxymethyl-2-methylpyrimidine diphosphate + 4-Methyl-5-(2-phosphooxyethyl)thiazole <=> Diphosphate + Thiamin monophosphate (R03223, EC 2.5.1.3). Catalysed by thiamine-phosphate pyrophosphorylase: Rsph17029_2301, Rsph17029_3521.

Serine biosynthesis, glycerate-3P => serine (module M00020, complete in this genome)
1) 3-Phospho-D-glycerate <=> 3-Phosphonooxypyruvate. 3-Phospho-D-glycerate + NAD+ <=> 3-Phosphonooxypyruvate + NADH + H+ (R01513, EC 1.1.1.95). Catalysed by D-3-phosphoglycerate dehydrogenase / 2-oxoglutarate reductase: Rsph17029_0020, Rsph17029_3052, Rsph17029_3092.
2) 3-Phosphonooxypyruvate <=> O-Phospho-L-serine. O-Phospho-L-serine + 2-Oxoglutarate <=> 3-Phosphonooxypyruvate + L-Glutamate (R04173, EC 2.6.1.52). Catalysed by phosphoserine aminotransferase: Rsph17029_0019.
3) O-Phospho-L-serine <=> L-Serine. O-Phospho-L-serine + H2O <=> L-Serine + Orthophosphate (R00582, EC 3.1.3.3). Catalysed by phosphoserine phosphatase: Rsph17029_0018.

Phenylalanine biosynthesis, chorismate => phenylpyruvate => phenylalanine (module M00024, complete in this genome)
1) Chorismate <=> Prephenate (R01715, EC 5.4.99.5). Catalysed by chorismate mutase: Rsph17029_2710.
2) Prephenate <=> Phenylpyruvate. Prephenate <=> Phenylpyruvate + H2O + CO2 (R01373, EC 4.2.1.51). Catalysed by prephenate dehydratase: Rsph17029_2361.
3) Phenylpyruvate <=> L-Phenylalanine. L-Phenylalanine + 2-Oxoglutarate <=> Phenylpyruvate + L-Glutamate (R00694, EC 2.6.1.1, 2.6.1.57, 2.6.1.9). Catalysed by aspartate aminotransferase: Rsph17029_2422, Rsph17029_3084; histidinol-phosphate aminotransferase: Rsph17029_0694, Rsph17029_0959; aromatic-amino-acid transaminase: Rsph17029_2545.

C10-C20 isoprenoid biosynthesis, bacteria (module M00364, complete in this genome)
1) Dimethylallyl diphosphate + Isopentenyl diphosphate <=> Geranyl diphosphate. Dimethylallyl diphosphate + Isopentenyl diphosphate <=> Diphosphate + Geranyl diphosphate (R01658, EC 2.5.1.1). Catalysed by farnesyl diphosphate synthase: Rsph17029_2796; geranylgeranyl diphosphate synthase, type II: Rsph17029_1909.
2) Geranyl diphosphate + Isopentenyl diphosphate <=> trans,trans-Farnesyl diphosphate. Geranyl diphosphate + Isopentenyl diphosphate <=> Diphosphate + trans,trans-Farnesyl diphosphate (R02003, EC 2.5.1.10). Catalysed by farnesyl diphosphate synthase: Rsph17029_2796; geranylgeranyl diphosphate synthase, type II: Rsph17029_1909.
3) trans,trans-Farnesyl diphosphate + Isopentenyl diphosphate <=> Geranylgeranyl diphosphate. trans,trans-Farnesyl diphosphate + Isopentenyl diphosphate <=> Diphosphate + Geranylgeranyl diphosphate (R02061, EC 2.5.1.29). Catalysed by geranylgeranyl diphosphate synthase, type II: Rsph17029_1909.

Tyrosine biosynthesis, chorismate => arogenate => tyrosine (module M00040, complete in this genome)
1) Chorismate <=> Prephenate. Reaction R01715 (Rsph17029_2710), as in step 1 of module M00024.
2) Prephenate <=> L-Arogenate. Oxaloacetate + L-Arogenate <=> L-Aspartate + Prephenate (R01731, EC 2.6.1.57). Catalysed by aromatic-amino-acid transaminase: Rsph17029_2545.
3) L-Arogenate <=> L-Tyrosine. L-Arogenate + NAD+ <=> L-Tyrosine + CO2 + NADH + H+ (R00732, EC 1.3.1.43). Catalysed by cyclohexadieny/prephenate dehydrogenase: Rsph17029_0960.

Proline biosynthesis, glutamate => proline (module M00015, complete in this genome)
1) L-Glutamate <=> L-Glutamyl 5-phosphate. ATP + L-Glutamate <=> ADP + L-Glutamyl 5-phosphate (R00239, EC 2.7.2.11). Catalysed by glutamate 5-kinase: Rsph17029_3515.
2) L-Glutamyl 5-phosphate <=> L-Glutamate 5-semialdehyde. L-Glutamate 5-semialdehyde + Orthophosphate + NADP+ <=> L-Glutamyl 5-phosphate + NADPH + H+ (R03313, EC 1.2.1.41). Catalysed by glutamate-5-semialdehyde dehydrogenase: Rsph17029_3516.
3) L-Glutamate 5-semialdehyde <=> (S)-1-Pyrroline-5-carboxylate. L-Glutamate 5-semialdehyde <=> (S)-1-Pyrroline-5-carboxylate + H2O (R03314). Non-enzymatic.
4) (S)-1-Pyrroline-5-carboxylate <=> L-Proline. L-Proline + NADP+ <=> (S)-1-Pyrroline-5-carboxylate + NADPH + H+ (R01251, EC 1.5.1.2). Catalysed by pyrroline-5-carboxylate reductase: Rsph17029_3009.

UDP-Glc biosynthesis, Glc => UDP-Glc (module M00549, complete in this genome)
1) alpha-D-Glucose <=> alpha-D-Glucose 6-phosphate. Reaction R01786 (Rsph17029_1521), as in step 1 of module M00001.
2) alpha-D-Glucose 6-phosphate <=> D-Glucose 1-phosphate. D-Glucose 1-phosphate <=> alpha-D-Glucose 6-phosphate (R00959, EC 5.4.2.2). Catalysed by phosphoglucomutase: Rsph17029_1529.
3) D-Glucose 1-phosphate <=> UDP-glucose. UTP + D-Glucose 1-phosphate <=> Diphosphate + UDP-glucose (R00289, EC 2.7.7.9). Catalysed by UTP--glucose-1-phosphate uridylyltransferase: Rsph17029_1224, Rsph17029_2820.

Betaine biosynthesis, choline => betaine (module M00555, complete in this genome)
1) Choline <=> Betaine aldehyde. Choline + Acceptor <=> Betaine aldehyde + Reduced acceptor (R01025, EC 1.1.99.1). Catalysed by choline dehydrogenase: Rsph17029_0856.
2) Betaine aldehyde <=> Betaine. Betaine aldehyde + NAD+ + H2O <=> Betaine + NADH + 2 H+ (R02565, EC 1.2.1.8). Catalysed by betaine-aldehyde dehydrogenase: Rsph17029_0855. Alternatively: Betaine aldehyde + NADP+ + H2O <=> Betaine + NADPH + 2 H+ (R02566, EC 1.2.1.8). Catalysed by betaine-aldehyde dehydrogenase: Rsph17029_0855.

Phosphatidylcholine (PC) biosynthesis, PE => PC (module M00091, complete in this genome)
1) Phosphatidylethanolamine <=> Phosphatidyl-N-methylethanolamine. S-Adenosyl-L-methionine + Phosphatidylethanolamine <=> S-Adenosyl-L-homocysteine + Phosphatidyl-N-methylethanolamine (R02056, EC 2.1.1.17). Catalysed by phosphatidylethanolamine/phosphatidyl-N-methylethanolamine N-methyltransferase: Rsph17029_2376.
2) Phosphatidyl-N-methylethanolamine <=> Phosphatidyl-N-dimethylethanolamine. S-Adenosyl-L-methionine + Phosphatidyl-N-methylethanolamine <=> S-Adenosyl-L-homocysteine + Phosphatidyl-N-dimethylethanolamine (R03424, EC 2.1.1.71). Catalysed by phosphatidylethanolamine/phosphatidyl-N-methylethanolamine N-methyltransferase: Rsph17029_2376.
3) Phosphatidyl-N-dimethylethanolamine <=> Phosphatidylcholine. S-Adenosyl-L-methionine + Phosphatidyl-N-dimethylethanolamine <=> S-Adenosyl-L-homocysteine + Phosphatidylcholine (R01320, EC 2.1.1.71). Catalysed by phosphatidylethanolamine/phosphatidyl-N-methylethanolamine N-methyltransferase: Rsph17029_2376.

Phosphatidylethanolamine (PE) biosynthesis, PA => PS => PE (module M00093, complete in this genome)
1) Phosphatidate <=> CDP-diacylglycerol. CTP + Phosphatidate <=> Diphosphate + CDP-diacylglycerol (R01799, EC 2.7.7.41). Catalysed by phosphatidate cytidylyltransferase: Rsph17029_1365.
2) CDP-diacylglycerol <=> Phosphatidylserine. CDP-diacylglycerol + L-Serine <=> CMP + Phosphatidylserine (R01800, EC 2.7.8.8). Catalysed by CDP-diacylglycerol---serine O-phosphatidyltransferase: Rsph17029_2375.
3) Phosphatidylserine <=> Phosphatidylethanolamine. Phosphatidylserine <=> Phosphatidylethanolamine + CO2 (R02055, EC 4.1.1.65). Catalysed by phosphatidylserine decarboxylase: Rsph17029_2374.

Arginine biosynthesis, ornithine => arginine (module M00844, complete in this genome)
1) Carbamoyl phosphate + L-Ornithine <=> L-Citrulline. Carbamoyl phosphate + L-Ornithine <=> Orthophosphate + L-Citrulline (R01398, EC 2.1.3.3). Catalysed by ornithine carbamoyltransferase: Rsph17029_0719.
2) L-Citrulline + L-Aspartate <=> N-(L-Arginino)succinate. ATP + L-Citrulline + L-Aspartate <=> AMP + Diphosphate + N-(L-Arginino)succinate (R01954, EC 6.3.4.5). Catalysed by argininosuccinate synthase: Rsph17029_2873.
3) N-(L-Arginino)succinate <=> L-Arginine + Fumarate. N-(L-Arginino)succinate <=> Fumarate + L-Arginine (R01086, EC 4.3.2.1). Catalysed by argininosuccinate lyase: Rsph17029_2381.

UDP-Xyl/L-Ara biosynthesis, UDP-Glc => UDP-Xyl => UDP-L-Ala (module M00997, complete in this genome)
1) UDP-glucose <=> UDP-glucuronate. UDP-glucose + H2O + 2 NAD+ <=> UDP-glucuronate + 2 NADH + 2 H+ (R00286, EC 1.1.1.22). Catalysed by UDPglucose 6-dehydrogenase: Rsph17029_2306.
2) UDP-glucuronate <=> UDP-D-xylose. UDP-glucuronate <=> UDP-D-xylose + CO2 (R01384, EC 4.1.1.35). Catalysed by UDP-glucuronate decarboxylase: Rsph17029_1794, Rsph17029_2166, Rsph17029_3681.
3) UDP-D-xylose <=> UDP-L-arabinose. UDP-L-arabinose <=> UDP-D-xylose (R01473, EC 5.1.3.5). Catalysed by UDP-arabinose 4-epimerase: Rsph17029_1793.

GDP-Man biosynthesis, Fru-6P => GDP-Man (module M01000, complete in this genome)
1) D-Fructose 6-phosphate <=> D-Mannose 6-phosphate. D-Mannose 6-phosphate <=> D-Fructose 6-phosphate (R00772, EC 5.3.1.8). Catalysed by mannose-1-phosphate guanylyltransferase / mannose-6-phosphate isomerase: Rsph17029_2491.
2) D-Mannose 6-phosphate <=> D-Mannose 1-phosphate (R01818, EC 5.4.2.8). Catalysed by phosphomannomutase: Rsph17029_2492.
3) D-Mannose 1-phosphate <=> GDP-mannose. GTP + D-Mannose 1-phosphate <=> Diphosphate + GDP-mannose (R00885, EC 2.7.7.13). Catalysed by mannose-1-phosphate guanylyltransferase / mannose-6-phosphate isomerase: Rsph17029_2491.

Cysteine biosynthesis, serine => cysteine (module M00021, complete in this genome)
1) L-Serine <=> O-Acetyl-L-serine. L-Serine + Acetyl-CoA <=> O-Acetyl-L-serine + CoA (R00586, EC 2.3.1.30). Catalysed by serine O-acetyltransferase: Rsph17029_1146, Rsph17029_3788.
2) O-Acetyl-L-serine + Hydrogen sulfide <=> L-Cysteine. O-Acetyl-L-serine + Hydrogen sulfide <=> L-Cysteine + Acetate (R00897, EC 2.5.1.47). Catalysed by cysteine synthase: Rsph17029_0821, Rsph17029_2771.

Polyamine biosynthesis, arginine => ornithine => putrescine (module M00134, complete in this genome)
1) L-Arginine <=> L-Ornithine. L-Arginine + H2O <=> L-Ornithine + Urea (R00551, EC 3.5.3.1). Catalysed by arginase: Rsph17029_1289.
2) L-Ornithine <=> Putrescine. L-Ornithine <=> Putrescine + CO2 (R00670, EC 4.1.1.17). Catalysed by ornithine decarboxylase: Rsph17029_0701.

Glutathione biosynthesis, glutamate => glutathione (module M00118, complete in this genome)
1) L-Glutamate <=> gamma-L-Glutamyl-L-cysteine. ATP + L-Glutamate + L-Cysteine <=> ADP + Orthophosphate + gamma-L-Glutamyl-L-cysteine (R00894, EC 6.3.2.2). Catalysed by glutamate---cysteine ligase: Rsph17029_2665.
2) gamma-L-Glutamyl-L-cysteine <=> Glutathione. ATP + gamma-L-Glutamyl-L-cysteine + Glycine <=> ADP + Orthophosphate + Glutathione (R00497, EC 6.3.2.3). Catalysed by glutathione synthase: Rsph17029_0462.

Phosphate acetyltransferase-acetate kinase pathway, acetyl-CoA => acetate (module M00579, complete in this genome)
1) Acetyl-CoA <=> Acetyl phosphate. Acetyl-CoA + Orthophosphate <=> CoA + Acetyl phosphate (R00230, EC 2.3.1.8). Catalysed by phosphate acetyltransferase: Rsph17029_2915.
2) Acetyl phosphate <=> Acetate. ATP + Acetate <=> ADP + Acetyl phosphate (R00315, EC 2.7.2.1). Catalysed by acetate kinase: Rsph17029_2914.

CAM (Crassulacean acid metabolism), light (module M00169, complete in this genome)
1) (S)-Malate <=> Pyruvate + CO2. (S)-Malate + NADP+ <=> Pyruvate + CO2 + NADPH + H+ (R00216, EC 1.1.1.40). Catalysed by malate dehydrogenase (oxaloacetate-decarboxylating)(NADP+): Rsph17029_0246, Rsph17029_2878.
2) Pyruvate <=> Phosphoenolpyruvate. ATP + Pyruvate + Orthophosphate <=> AMP + Phosphoenolpyruvate + Diphosphate (R00206, EC 2.7.9.1). Catalysed by pyruvate, orthophosphate dikinase: Rsph17029_0508.

Proline degradation, proline => glutamate (module M00970, complete in this genome)
1) L-Proline <=> (S)-1-Pyrroline-5-carboxylate. L-Proline + Quinone <=> (S)-1-Pyrroline-5-carboxylate + Hydroquinone (R01253, EC 1.5.5.2). Catalysed by RHH-type transcriptional regulator, proline utilization regulon repressor / proline dehydrogenase / delta 1-pyrroline-5-carboxylate dehydrogenase: Rsph17029_0838.
2) (S)-1-Pyrroline-5-carboxylate <=> L-Glutamate 5-semialdehyde. L-Glutamate 5-semialdehyde <=> (S)-1-Pyrroline-5-carboxylate + H2O (R03314). Non-enzymatic.
3) L-Glutamate 5-semialdehyde <=> L-Glutamate. L-Glutamate 5-semialdehyde + NADP+ + H2O <=> L-Glutamate + NADPH + H+ (R13148, EC 1.2.1.88). Catalysed by RHH-type transcriptional regulator, proline utilization regulon repressor / proline dehydrogenase / delta 1-pyrroline-5-carboxylate dehydrogenase: Rsph17029_0838.

3-Hydroxypropionate bi-cycle (module M00376, partly present)
1) Acetyl-CoA <=> Malonyl-CoA. Reaction R00742 (Rsph17029_1824, Rsph17029_0419, Rsph17029_2588, Rsph17029_1823), as in step 1 of module M00082.
2) Malonyl-CoA <=> 3-Oxopropanoate. Reaction R00740. No gene is listed for this step.
3) 3-Oxopropanoate <=> 3-Hydroxypropanoate. Reaction R09289. No gene is listed for this step.
4) 3-Hydroxypropanoate <=> 3-Hydroxypropionyl-CoA. Reaction R09286. No gene is listed for this step.
5) 3-Hydroxypropionyl-CoA <=> Propenoyl-CoA. 3-Hydroxypropionyl-CoA <=> Propenoyl-CoA + H2O (R03045, EC 4.2.1.17). Catalysed by 3-hydroxyacyl-CoA dehydrogenase / enoyl-CoA hydratase / 3-hydroxybutyryl-CoA epimerase: Rsph17029_0871.
6) Propenoyl-CoA <=> Propanoyl-CoA. Propanoyl-CoA + NADP+ <=> Propenoyl-CoA + NADPH + H+ (R00919, EC 1.3.1.-). Catalysed by acrylyl-CoA reductase (NADPH): Rsph17029_0082, Rsph17029_3632.
7) Propanoyl-CoA <=> (S)-Methylmalonyl-CoA. Reaction R01859 (Rsph17029_0865, Rsph17029_0861), as in step 12 of module M00373.
8) (S)-Methylmalonyl-CoA <=> (R)-Methylmalonyl-CoA. Reaction R02765 (Rsph17029_2469), as in step 13 of module M00373.
9) (R)-Methylmalonyl-CoA <=> Succinyl-CoA. Reaction R00833 (Rsph17029_0867), as in step 14 of module M00373.
10) Succinyl-CoA <=> Succinate. Reaction R00406. No gene is listed for this step.
11) Succinate <=> Fumarate. Reaction R02164 (Rsph17029_2636, Rsph17029_2639, Rsph17029_2634, Rsph17029_2635, Rsph17029_3884, Rsph17029_3887, Rsph17029_3886, Rsph17029_3885), as in step 8 of module M00009.
12) Fumarate <=> (S)-Malate. Reaction R01082 (Rsph17029_0812), as in step 9 of module M00009.
13) (S)-Malate <=> L-Malyl-CoA. Reaction R00406. No gene is listed for this step.
14) L-Malyl-CoA <=> Acetyl-CoA + Glyoxylate. Reaction R00473 (Rsph17029_0417), as in step 10 of module M00373.
15) From the product of step 6: Propanoyl-CoA <=> L-erythro-3-Methylmalyl-CoA. Reaction R00934 (Rsph17029_0417), as in step 9 of module M00373.
16) L-erythro-3-Methylmalyl-CoA <=> 2-Methylfumaryl-CoA. Reaction R05076 (Rsph17029_2633), as in step 8 of module M00373.
17) 2-Methylfumaryl-CoA <=> 3-Methylfumaryl-CoA. Reaction R09283. No gene is listed for this step.
18) 3-Methylfumaryl-CoA <=> (3S)-Citramalyl-CoA. Reaction R09282. No gene is listed for this step.
19) (3S)-Citramalyl-CoA <=> Acetyl-CoA + Pyruvate (R00237, EC 4.1.3.25). Catalysed by malyl-CoA/(S)-citramalyl-CoA lyase: Rsph17029_0417.

Tetrahydrofolate biosynthesis, GTP => THF (module M00126, partly present)
1) GTP <=> Formamidopyrimidine nucleoside triphosphate. GTP + H2O <=> Formamidopyrimidine nucleoside triphosphate (R00428, EC 3.5.4.16). Catalysed by GTP cyclohydrolase IB: Rsph17029_0501.
2) Formamidopyrimidine nucleoside triphosphate <=> 2,5-Diaminopyrimidine nucleoside triphosphate. Formamidopyrimidine nucleoside triphosphate + H2O <=> 2,5-Diaminopyrimidine nucleoside triphosphate + Formate (R05046, EC 3.5.4.16). Catalysed by GTP cyclohydrolase IB: Rsph17029_0501.
3) 2,5-Diaminopyrimidine nucleoside triphosphate <=> 2,5-Diamino-6-(5'-triphosphoryl-3',4'-trihydroxy-2'-oxopentyl)-amino-4-oxopyrimidine (R05048, EC 3.5.4.16). Catalysed by GTP cyclohydrolase IB: Rsph17029_0501.
4) 2,5-Diamino-6-(5'-triphosphoryl-3',4'-trihydroxy-2'-oxopentyl)-amino-4-oxopyrimidine <=> 7,8-Dihydroneopterin 3'-triphosphate. 7,8-Dihydroneopterin 3'-triphosphate + H2O <=> 2,5-Diamino-6-(5'-triphosphoryl-3',4'-trihydroxy-2'-oxopentyl)-amino-4-oxopyrimidine (R04639, EC 3.5.4.16). Catalysed by GTP cyclohydrolase IB: Rsph17029_0501.
5) 7,8-Dihydroneopterin 3'-triphosphate <=> Dihydroneopterin phosphate. Reaction R04638. No gene is listed for this step.
6) Dihydroneopterin phosphate <=> 7,8-Dihydroneopterin. Reaction R04621. No gene is listed for this step.
7) 7,8-Dihydroneopterin <=> 6-(Hydroxymethyl)-7,8-dihydropterin. 7,8-Dihydroneopterin <=> Glycolaldehyde + 6-(Hydroxymethyl)-7,8-dihydropterin (R03504, EC 4.1.2.25). Catalysed by 7,8-dihydroneopterin aldolase/epimerase/oxygenase: Rsph17029_0510.
8) 6-(Hydroxymethyl)-7,8-dihydropterin <=> 6-Hydroxymethyl-7,8-dihydropterin diphosphate. ATP + 6-(Hydroxymethyl)-7,8-dihydropterin <=> AMP + 6-Hydroxymethyl-7,8-dihydropterin diphosphate (R03503, EC 2.7.6.3). Catalysed by 2-amino-4-hydroxy-6-hydroxymethyldihydropteridine diphosphokinase: Rsph17029_0301.
9) From the product of step 7: 6-(Hydroxymethyl)-7,8-dihydropterin <=> Dihydropteroate. 6-(Hydroxymethyl)-7,8-dihydropterin + 4-Aminobenzoate <=> Dihydropteroate + H2O (R03066, EC 2.5.1.15). Catalysed by dihydropteroate synthase: Rsph17029_0511.
10) From the product of step 8: 6-Hydroxymethyl-7,8-dihydropterin diphosphate <=> Dihydropteroate. 6-Hydroxymethyl-7,8-dihydropterin diphosphate + 4-Aminobenzoate <=> Diphosphate + Dihydropteroate (R03067, EC 2.5.1.15). Catalysed by dihydropteroate synthase: Rsph17029_0511.
11) Dihydropteroate <=> Dihydrofolate. ATP + Dihydropteroate + L-Glutamate <=> ADP + Orthophosphate + Dihydrofolate (R02237, EC 6.3.2.12, 6.3.2.17). Catalysed by dihydrofolate synthase / folylpolyglutamate synthase: Rsph17029_2589.
12) Dihydrofolate <=> Tetrahydrofolate. Tetrahydrofolate + NAD+ <=> Dihydrofolate + NADH + H+ (R00936, EC 1.5.1.3). Catalysed by dihydrofolate reductase: Rsph17029_2043. Alternatively: Tetrahydrofolate + NADP+ <=> Dihydrofolate + NADPH + H+ (R00939, EC 1.5.1.3). Catalysed by dihydrofolate reductase: Rsph17029_2043.

Pentose phosphate pathway (Pentose phosphate cycle) (module M00004, partly present)
1) beta-D-Glucose 6-phosphate <=> D-Glucono-1,5-lactone 6-phosphate. Reaction R02736 (Rsph17029_1392), as in step 1 of module M00008. Alternatively: beta-D-Glucose 6-phosphate + NAD+ <=> D-Glucono-1,5-lactone 6-phosphate + NADH + H+ (R10907, EC 1.1.1.363). Catalysed by glucose-6-phosphate 1-dehydrogenase: Rsph17029_1392.
2) D-Glucono-1,5-lactone 6-phosphate <=> 6-Phospho-D-gluconate. Reaction R02035 (Rsph17029_1393), as in step 2 of module M00008.
3) 6-Phospho-D-gluconate <=> D-Ribulose 5-phosphate. Reaction R01528 or R10221. No gene is listed for this step.
4) D-Ribulose 5-phosphate <=> D-Xylulose 5-phosphate. Reaction R01529 (Rsph17029_1430), as in step 13 of module M00165.
5) From the product of step 3: D-Ribulose 5-phosphate <=> D-Ribose 5-phosphate. Reaction R01056 (Rsph17029_2003), as in step 12 of module M00165.
6) D-Ribose 5-phosphate + D-Xylulose 5-phosphate <=> Sedoheptulose 7-phosphate + D-Glyceraldehyde 3-phosphate. Reaction R01641 (Rsph17029_1601, Rsph17029_3641, Rsph17029_3642, Rsph17029_4001), as in step 11 of module M00165.
